908937.9 (emmamglass/PATHGENN): Reactions with no subsystem
Organism: Prevotella dentalis DSM 3688
85 reactions and 123 genes.
The model names genes by KEGG entries, such as bcz:BCE33L3128. These are probably homologs, not this organism's own genes.

reaction | equation | compartment | EC | gene rule | PMID
rxn06429_c: NADH:(quinone-acceptor) oxidoreductase | Vitamin K + NADH + H+ <-> Reduced Vitamin K + NAD | cytosol | 1.6.5.2 | bcz:BCE33L3128 or fgi:OP10G_3171 | -
rxn02875_c: N-Acetylmuramoyl-Ala amidohydrolase | N-Acetylmuramoyl-Ala + H2O <-> N-Acetyl-D-muramoate + L-Alanine | cytosol | 3.5.1.28 | strs:SSAL8618_05020 or asm:MOUSESFB_0218 or fpf:DCC35_18615 or pdt:Prede_2714 or btn:BTF1_32901 or pdt:Prede_2503 or lys:LBYS11_15145 | -
protein_rxn: Protein biosynthesis | 0.5 L-Alanine + 0.25 L-Arginine + 0.5 L-Asparagine + 0.5 L-Aspartate + 0.05 L-Cysteine + 0.25 L-Glutamine + 0.5 L-Glutamate + 0.5 Glycine + 0.05 L-Histidine + 0.5 L-Isoleucine + 0.5 L-Leucine + 0.5 L-Lysine + 0.25 L-Methionine + 0.5 L-Phenylalanine + 0.25 L-Proline + 0.5 L-Serine + 0.5 L-Threonine + 0.05 L-Tryptophan + 0.25 L-Tyrosine + 0.5 L-Valine + H2O + 20 ATP -> Protein biosynthesis + 20 ADP + 20 Phosphate | cytosol | - | - | -
biomass_GmNeg: Biomass Reaction | 0.4 Protein biosynthesis + 0.15 RNA transcription + 0.05 DNA replication + 0.05 Lipid + 0.2 Cofactor Pool + 20 H2O + 20 ATP -> Biomass + 20 ADP + 20 Phosphate | cytosol | - | - | -
rxn26310_c: Pled | 2 GTP <-> cdiGMP + 2 PPi + 2 H+ | cytosol | 2.7.7.65 | nko:Niako_5000 or mmh:Mmah_1021 or pep:AQ505_20000 or chit:FW415_16785 or pek:FFJ24_001360 or ark:D6B99_09295 or arac:E0W69_007880 or chit:FW415_19480 or pseg:D3H65_14115 or brj:BKD03_03650 or agi:FSB73_00420 or pgo:FSB84_16470 or nam:NAMH_0079 or sbx:CA265_01480 | -
rxn26073_c: Phosphodiesterase (Misleading) | H2O + cdiGMP <-> 5'-Phosphoguanylyl(3'->5')guanosine + H+ | cytosol | 3.1.4.52 | van:VAA_03252 | -
rxn33497_c: Fructokinase | ATP + D-Fructose <-> D-fructose-6-phosphate + ADP + H+ | cytosol | 2.7.1.1, 2.7.1.4 | pdt:Prede_1504 or pdt:Prede_0044 | -
rxn35518_c: Aconitate Hydratase, Glyoxysome | Citrate <-> Isocitrate | cytosol | 4.2.1.3 | pdt:Prede_2249 | -
rxn34775_c: Melibiose Galactohydrolase (Glc-A) | H2O + Melibiose <-> Galactose + ALPHA-D-GLUCOSE | cytosol | - | bxy:BXY_26070 or gfl:GRFL_2271 or pdt:Prede_1308 or pdt:Prede_2024 or bvu:BVU_0746 or pdt:Prede_1618 or pdt:Prede_1617 or pdt:Prede_1307 | -
rxn29965_c: B-Galactosidase | D-Glucose + Galactose -> LACT + H2O | cytosol | 3.2.1.108, 3.2.1.23 | pdt:Prede_1042 or pms:KNP414_06207 or aex:Astex_3400 or pbk:Back11_57910 or ttf:THTE_2820 or hyg:AUC43_09430 or fgg:FSB75_17425 or psn:Pedsa_3402 or pdt:Prede_1721 or pdt:Prede_1157 or pdt:Prede_0791 or lrs:PX52LOC_03356 or pru:PRU_0692 or alus:STSP2_02529 or paeh:H70357_13430 | -
rxn16788_c: 4-O-beta-D-mannopyranosyl-D-glucopyranose:phosphate alpha-D-mannosyltransferase | D-Mannose1-phosphate + ALPHA-D-GLUCOSE -> (Glc)1 (Man)1 + Phosphate | cytosol | 2.4.1.281 | asx:CDL62_07295 | -
rxn01684_c: Purine-Nucleoside:Phosphate Ribosyltransferase | Purine + Ribose 1-phosphate -> Nebularine + Phosphate | cytosol | 2.4.2.1 | pdt:Prede_1993 | -
rxn31792_c: (S)-2-Aceto-2-hydroxybutanoate pyruvate-lyase (carboxylating) | 2-Oxobutyrate + 2-Hydroxyethyl-ThPP <-> TPP + 2-Aceto-2-hydroxybutanoate | cytosol | 2.2.1.6 | pdt:Prede_0815 or pdt:Prede_0816 | -
rxn34626_c: (S)-2-Acetolactate pyruvate-lyase (carboxylating) | 2-Hydroxyethyl-ThPP + Pyruvate <-> TPP + (2S)-2-hydroxy-2-methyl-3-oxobutanoate | cytosol | 2.2.1.6 | pdt:Prede_0815 or pdt:Prede_0816 | -
rxn33391_c: 2-Acetolactate pyruvate-lyase (carboxylating) | Pyruvate + 2-Hydroxyethyl-ThPP <-> TPP + ALCTT | cytosol | 2.2.1.6 | pdt:Prede_0815 or pdt:Prede_0816 | -
rxn15833_c: 2-dehydro-L-idonate:NADP+ 5-oxidoreductase | 2-Dehydro-D-galactonate + NADP <-> 2,5-diketo-D-gluconate + NADPH + H+ | cytosol | 1.1.1.274 | shy:SHJG_7506 or bhf:C3V43_10450 | -
rxn31312_c: 2-oxoglutarate synthase | CO2 + H+ + Succinyl-CoA + Reducedferredoxin <-> CoA + 2-Oxoglutarate + Oxidizedferredoxin | cytosol | 1.2.7.3 | pdt:Prede_1279 or amo:Anamo_0230 or dsd:GD606_05810 or pdt:Prede_1278 | -
rxn45777_c | O2 + 2-Oxoglutarate + L-Methionine <-> CO2 + Succinate + L-Methionine S-oxide | cytosol | - | - | -
rxn09180_c: protoporphyrinogen oxidase (anaerobic) | 3 Fumarate + ProtoporphyrinogenIX <-> 3 Succinate + Protoporphyrin | cytosol | 1.3.3.4 | - | -
rxn35454_c: (FeFe)-hydrogenase | 2 H+ + 2 Reducedferredoxin <-> 2 Oxidizedferredoxin + H2 | cytosol | 1.12.7.2, 1.12.99.- | atm:ANT_22050 or vai:BU251_04515 | -
rxn41598_c | 40 H2O + 40 ATP + N2 + 12 Reduced-ferredoxins <-> 40 ADP + 40 Phosphate + 2 NH3 + 26 H+ + 3 H2 + 12 Oxidized-ferredoxins | cytosol | 1.18.6.2 | - | -
rxn16520_c: UDP-N-acetyl-D-glucosamine:protein-O-beta-N-acetyl-D-glucosaminyl transferase | [Protein]-L-serine + UDP-N-acetylglucosamine <-> [Protein]-3-O-(N-acetyl-D-glucosaminyl)-L-serine + UDP | cytosol | 2.4.1.255 | mfn:Ga0123462_2130 or mana:MAMMFC1_02625 | -
rxn16485_c: UDP-glucose:ditrans,octacis-undecaprenyl-phosphate glucose phosphotransferase | (2Z,6Z,10Z,14Z,18Z,22Z,26Z,30Z,34E,38E)-3,7,11,15,19,23,27,31,35,39,43-undecamethyltetratetraconta-2,6,10,14,18,22,26,30,34,38,42-undecaen-1-yl phosphate + UDP-glucose <-> alpha-D-Glucopyranosyl-diphospho-ditrans,octacis-undecaprenol + UMP | cytosol | 2.7.8.31 | psuw:WQ53_08570 or bfs:BF9343_2695 or pbor:BSF38_00473 | -
rxn31394_c: Udp Glucose Nad 6 Oxidoreductase | H2O + NAD + UDP-glucose -> UDPglucuronate + NADH + 4 H+ | cytosol | - | pdt:Prede_1978 | -
rxn07241_c: Alpha-D-Glucuronate:N-Acetyl-Beta-D-Galactosaminyl-(1->4)-Beta-D-Glucuronosyl-Proteoglycan 3-Beta-Glucuronosyltransferase | N-Acetyl-beta-D-galactosaminyl-(1->4)-beta-D- glucuronosylproteoglycan + UDPglucuronate <-> beta-D-Glucuronosyl-(1->3)-N-acetyl-beta-D-galactosaminyl-(1->4)- beta-D-glucuronosylproteoglycan + UDP | cytosol | 2.4.1.226 | this:HZT40_01845 or fbl:Fbal_0446 | -
rxn31228_c: Alpha-Amylase, Amy3, Putative / 1,4-Alpha-D-Glucan Glucanohydrolase, Putative | Starch <-> Dextrin | cytosol | 3.2.1.1 | gct:GC56T3_2854 or pdt:Prede_1123 or pdt:Prede_2161 | -
rxn31476_c: R05617_c | 14 Farnesylfarnesylgeraniol + 37 1-4-Dihydroxy-2-naphthoate <-> 27 CO2 + 14 PPi + 135 H+ + 47 2dmmq7 | cytosol | - | pdt:Prede_0772 | -
rxn11663_c: 4-(phosphonooxy)threonine:NAD oxidoreductase | NAD + 4-(Phosphonooxy)-threonine -> NADH + CO2 + 3-Amino-2-oxopropyl phosphate | cytosol | 1.1.1.262 | pdt:Prede_0874 or rhj:HZY79_12550 | -
rxn37889_c: 1.3.1.10-RXN | Acyl-[acyl-carrier protein] + NADP <-> trans-2,3-Dehydroacyl-[acyl-carrier protein] + NADPH + H+ | cytosol | 1.3.1.10, 1.3.1.104, 1.3.1.39 | pdt:Prede_1165 | -
rxn16221_c: CTP:tRNA cytidylyltransferase | tRNA with a 3' cytidine + CTP <-> tRNA with a 3' CC + PPi + H+ | cytosol | 2.7.7.72 | fjo:Fjoh_4906 | -
rxn16223_c: ATP:tRNA adenylyltransferase | tRNA with a 3' CC + ATP <-> tRNA with a 3' CCA end + PPi + H+ | cytosol | 2.7.7.72 | fjo:Fjoh_4906 | -
rxn31408_c: Hydrogen Sulfide Nadp Oxidoreductase | 3 H2O + NADP + H2S <-> NADPH + 5 H+ + Sulfite | cytosol | - | rpc:RPC_0660 or caa:Caka_0349 or ppw:PputW619_4318 | -
rxn33241_c: O3-Acetyl-L-serine acetate-lyase (adding hydrogen sulfide) | H2S2O3 + O-Acetyl-L-serine + trdrd <-> Acetate + Sulfite + L-Cysteine + H+ + trdox | cytosol | 2.5.1.47, 2.5.1.49 | pdt:Prede_2343 or pfla:Pflav_073950 or pdt:Prede_1612 or pdt:Prede_0975 | -
rxn10003_c: phosphopantothenate-cysteine ligase | CTP + L-Cysteine + 4-phosphopantothenate -> Phosphate + H+ + CDP + (R)-4'-Phosphopantothenoyl-L-cysteine | cytosol | - | - | -
rxn06648_c: 2'-Deoxyribonucleoside Triphosphate:Oxydized-Thioredoxin 2'-Oxidoreductase | 2'-Deoxyribonucleoside triphosphate + H2O + trdox <-> Ribonucleoside triphosphate + trdrd | cytosol | 1.17.4.2 | aoe:Clos_0452 | -
rxn32810_c: 3'(2'),5'-BISPHOSPHATE-NUCLEOTIDASE-RXN | H2O + Adenosine 3-5-bisphosphate -> Phosphate + AMP | cytosol | 3.1.3.7 | dal:Dalk_2742 or kst:KSMBR1_2007 or pdt:Prede_0472 | -
rxn14132_c: [enzyme]-S-sulfanylcysteine:tRNA-uridine sulfurtransferase(ATP-hydrolysing) | tRNA uridine + C15812 + ATP <-> tRNA containing s2U + C15811 + PPi + AMP | cytosol | 2.8.1.4 | bfr:BF1407 | -
rxn32605_c: dTDPglucose 4-epimerase | dTDPglucose <-> dTDP-galactose | cytosol | 5.1.3.2 | pdt:Prede_0683 or bvs:BARVI_07710 | -
rxn15882_c: ATP:N-acetyl-D-glucosamine 1-phosphotransferase | ATP + N-Acetyl-beta-D-glucosamine <-> 2-acetamido-2-deoxy-1-O-phosphonato-alpha-D-glucopyranose + ADP + H+ | cytosol | 2.7.1.162 | lagg:B0E33_08875 or pdt:Prede_2170 | -
rxn15880_c: ATP:N-acetyl-D-hexosamine 1-phosphotransferase | N-Acetyl-D-hexosamine + ATP <-> 2-acetamido-2-deoxy-1-O-phosphonato-alpha-D-glucopyranose + ADP + H+ | cytosol | 2.7.1.162 | bbrj:B7017_1781 | -
rxn28381_c: Histidinol dehydrogenase | H2O + 2 NAD + L-Histidinol <-> 2 NADH + 3 H+ + L-Histidine | cytosol | 1.1.1.23 | pdt:Prede_0673 or tpi:TREPR_3204 | -
rxn21936_c: Os03g0599800 protein | UDP-L-arabinofuranose <-> UDP-L-arabinose | cytosol | 5.4.99.30 | pdt:Prede_2217 | -
rxn06522_c: Monocarboxylic acid amide amidohydrolase | Monocarboxylic acid amide + H2O <-> Carboxylic acid + NH3 | cytosol | 3.5.1.4 | lagg:B0E33_10030 | -
rxn03264_c: Atp:L-Selenomethione S-Adenosyltransferase | H2O + ATP + Selenomethionine <-> Se-Adenosylselenomethionine + Phosphate + PPi + H+ | cytosol | 2.5.1.6 | pdt:Prede_1329 | -
rxn06741_c: Udp-N-Acetyl-D-Galactosamine:D-Glucuronyl-N-Acetyl-1,3-Beta-D-Galactosaminylproteoglycan Beta-1,4-N-Acetylgalactosaminyltransferase | D-Glucuronyl-N-acetyl-1,3-beta-D-galactosaminylproteoglycan + UDP-N-acetyl-D-galactosamine <-> N-Acetyl-beta-D-galactosaminyl-1,4-beta-D-glucuronyl-N-acetyl-1,3- beta-D-galactosaminylproteoglycan + UDP | cytosol | 2.4.1.175 | this:HZT40_01845 or fbl:Fbal_0446 | -
rxn38078_c: Dihydrolipoamide Dehydrogenase | Dihydrolipoamide + NAD <-> NADH + H+ + Lipoamide | cytosol | 1.8.1.4 | pdt:Prede_1945 | -
rxn30541_c: 3-Methyl-2-Oxobutanoate:Lipoamide Oxidoreductase(Decarboxylating And Acceptor-2-Methylpropanoylating) | 3-Methyl-2-oxobutanoate + Lipoamide + H+ -> S-(2-Methylpropionyl)-dihydrolipoamide + CO2 | cytosol | 1.2.4.4 | phm:PSMK_10410 or vbl:L21SP4_02476 or sta:STHERM_c19760 | -
rxn31250_c: 2-oxoisovalerate dehydrogenase, putative / 3-methyl-2-oxobutanoate dehydrogenase, putative / branched-chain alpha-keto acid dehydrogenase E1 alpha subunit, putative | 2-Oxo-3-methylvalerate + H+ + Lipoamide <-> S-(2-Methylbutanoyl)-dihydrolipoamide + CO2 | cytosol | 1.2.4.4 | phm:PSMK_10410 or vbl:L21SP4_02476 or sta:STHERM_c19760 | -
rxn06485_c: tRNA-guanine:queuine tRNA-ribosyltransferase | Base Q + tRNA guanine <-> tRNA queuine + Guanine | cytosol | 2.4.2.29 | psf:PSE_3210 or pdt:Prede_0797 | -
rxn06869_c: Udp-Glucose:1,2-Diacyl-3-O-(Alpha-D-Glucopyranosyl)-Sn-Glycerol (1->2) Glucosyltransferase | 1,2-Diacyl-3-O-(alpha-D-glucopyranosyl)-sn-glycerol + UDP-glucose <-> Glcalpha1->2Glcalpha1->3acyl2Gro + UDP | cytosol | 2.4.1.208 | ddh:Desde_0687 | -
rxn11258_c: para-aminobenzoate synthetase component II | L-Glutamine + Chorismate -> Pyruvate + L-Glutamate + H+ + ABEE | cytosol | - | - | -
cofactor_rxn: Cofactor Pool | 0.005 Mn2+ + 0.005 Ca2+ + 0.005 BIOT + 0.005 PAN + 0.005 Pyridoxol + 0.005 Folate + 0.005 Nicotinamide + 0.005 ABEE + 0.005 Riboflavin + 0.005 Thiamin + 0.005 Co2+ + 0.005 Mg + 0.005 Na+ + 0.005 Fe2+ + 0.005 K+ + 0.005 Cl- + 0.005 Acetyl-CoA + 0.0005 CoA + 0.0005 FAD + 0.005 NAD + 0.005 NADH + 0.005 NADP + 0.005 NADPH + 0.005 ATP + 0.005 ADP + 0.5 Phosphate + 0.005 PPi + 0.005 GTP + 0.005 GDP -> Cofactor Pool | cytosol | - | - | -
rxn18910_c: Sodium Pump | 2 K+ [extracellular] + 3 Na+ [extracellular] + H2O [extracellular] + ATP [cytosol] <-> 2 K+ [cytosol] + 3 Na+ [cytosol] + ADP [cytosol] + Phosphate [cytosol] + H+ [cytosol] | several | 3.6.3.9, 7.2.2.l | - | -
dna_rxn: DNA replication | dATP + 0.5 dCTP + TTP + 0.5 dGTP + 4 ATP + H2O -> DNA replication + 4 ADP + 4 Phosphate + PPi | cytosol | - | - | -
rxn09460_c: Myristicoyl-CoA desaturase (n-C14:0CoA -> n-C14:1CoA) | NADPH + O2 + 2 H+ + Myristoyl-CoA <-> 2 H2O + NADP + Tetradecenoyl-CoA | cytosol | - | - | -
rxn09472_c: fatty acid oxidation (double bonds on even num. carbon), peroxisomal | Tetradecenoyl-CoA + 6 H2O + 6 NAD + NADPH + 6 O2 + 6 CoA <-> 6 NADH + NADP + 7 Acetyl-CoA + 6 H2O2 + 6 H+ | cytosol | - | - | -
rxn10643_c: Fatty acid oxidation (octadecenoate) | 8 H2O + ATP + 8 NAD + 9 CoA + 7 FAD + octadecenoate <-> 8 NADH + PPi + AMP + 9 Acetyl-CoA + 9 H+ + 7 FADH2 | cytosol | - | - | -
rxn09468_c: Fatty acid oxidation (double bond on even num. carbon), peroxisomal | 8 H2O + 8 NAD + NADPH + 8 O2 + 8 CoA + Octadecenoyl-CoA <-> 8 NADH + NADP + 9 Acetyl-CoA + 8 H2O2 + 8 H+ | cytosol | - | - | -
rxn30666_c: FA_Synth | H2O + 7 ATP + 14 NADPH + 8 Acetyl-CoA + 6 H+ -> 14 NADP + 7 ADP + 7 Phosphate + 8 CoA + Palmitate | cytosol | - | - | -
rxn08799_c: Lysophospholipase L1 (2-acylglycerophosphotidate, n-C16:0) (periplasm) | 1-hexadecanoyl-sn-glycerol 3-phosphate + H2O <-> 2 H+ + Glycerol-3-phosphate + Palmitate | cytosol | 3.1.1.5 | - | -
rxn09111_c: Phosphatidylglycerol synthase (n-C16:0) | CDP-1,2-dihexadecanoylglycerol + Glycerol-3-phosphate <-> Phosphatidylglycerophosphate dihexadecanoyl + CMP | cytosol | 2.7.8.5 | - | -
lipid_rxn: Lipid composition | 0.005 Diglucosyl-1,2 dipalmitoylglycerol + 0.005 Phosphatidylglycerophosphate ditetradecanoyl + 0.005 Phosphatidylglycerophosphate dihexadecanoyl + 0.005 Phosphatidylglycerol dioctadecanoyl + 0.005 Diglucosyl-1,2 dimyristoylglycerol + 0.005 Monoglucosyl-1,2 dipalmitoylglycerol + 0.005 Monoglucosyl-1,2 dimyristoylglycerol -> Lipid | cytosol | - | - | -
rxn10203_c: myristoyl-glycerol-3-phosphate O-acyltransferase | Glycerol-3-phosphate + Myristoyl-CoA <-> CoA + 1-tetradecanoyl-sn-glycerol 3-phosphate | cytosol | 2.3.1.15 | - | -
rxn10212_c: myristoyl-1-acylglycerol-3-phosphate O-acyltransferase | 1-tetradecanoyl-sn-glycerol 3-phosphate + H+ + Myristoyl-CoA <-> 1,2-ditetradecanoyl-sn-glycerol 3-phosphate + CoA | cytosol | 2.3.1.51 | - | -
rxn08200_c: CDP-Diacylglycerol pyrophostatase (n-C14:0) | CDP-1,2-ditetradecanoylglycerol + H2O <-> CMP + H+ + 1,2-ditetradecanoyl-sn-glycerol 3-phosphate | cytosol | 3.6.1.26 | - | -
rxn08295_c: diacylglycerol kinase (n-C14:0) | 1,2-Diacyl-sn-glycerol ditetradecanoyl + ATP <-> ADP + 1,2-ditetradecanoyl-sn-glycerol 3-phosphate | cytosol | 2.7.1.107 | - | -
rxn09109_c: Phosphatidylglycerol synthase (n-C14:0) | CDP-1,2-ditetradecanoylglycerol + Glycerol-3-phosphate <-> Phosphatidylglycerophosphate ditetradecanoyl + CMP | cytosol | 2.7.8.5 | - | -
rxn09113_c: Phosphatidylglycerol synthase (n-C18:0) | Glycerol-3-phosphate + CDP-1,2-dioctadecanoylglycerol <-> CMP + Phosphatidylglycerophosphate dioctadecanoyl | cytosol | 2.7.8.5 | - | -
rxn09106_c: phosphatidylglycerol phosphate phosphatase (n-C18:0) | Phosphatidylglycerophosphate dioctadecanoyl + H2O <-> Phosphatidylglycerol dioctadecanoyl + Phosphate + H+ | cytosol | 3.1.3.27 | - | -
rna_rxn: RNA transcription | 0.5 CTP + 0.5 UTP + 2 ATP + 0.5 GTP + H2O -> RNA transcription + 2 ADP + 2 Phosphate + PPi | cytosol | - | - | -
rxn09458_c: stearoyl-CoA desaturase (n-C18:0CoA -> n-C18:1CoA) | NADPH + O2 + 2 H+ + strcoa <-> 2 H2O + NADP + Octadecenoyl-CoA | cytosol | - | - | -
rxn08445_c: fatty-acid-CoA thioesterase (octadecenoate) | Octadecenoyl-CoA + H2O <-> octadecenoate + CoA + 2 H+ | cytosol | - | - | -
rxn08202_c: CDP-Diacylglycerol pyrophostatase (n-C16:0) | CDP-1,2-dihexadecanoylglycerol + H2O <-> CMP + H+ + 1,2-dihexadecanoyl-sn-glycerol 3-phosphate | cytosol | 3.6.1.26 | - | -
rxn09065_c: Phosphatidate phosphatase (n-C16:0) | 1,2-dihexadecanoyl-sn-glycerol 3-phosphate + H2O <-> 1,2-Diacyl-sn-glycerol dihexadecanoyl + Phosphate + H+ | cytosol | 3.1.3.4 | - | -
rxn10280_c: palmitoyl-UDP-glucosyltransferase (monoglucosyl) | UDP-glucose + 1,2-Diacyl-sn-glycerol dihexadecanoyl <-> Monoglucosyl-1,2 dipalmitoylglycerol + UDP | cytosol | - | - | -
rxn10271_c: palmitoyl-UDP-glucosyltransferase (diglucosyl) | UDP-glucose + Monoglucosyl-1,2 dipalmitoylglycerol <-> UDP + Diglucosyl-1,2 dipalmitoylglycerol | cytosol | - | - | -
rxn10211_c: palmitoyl-1-acylglycerol-3-phosphate O-acyltransferase | Palmitoyl-CoA + 1-hexadecanoyl-sn-glycerol 3-phosphate <-> CoA + 1,2-dihexadecanoyl-sn-glycerol 3-phosphate | cytosol | 2.3.1.51 | - | -
rxn10281_c: myristoyl-UDP-glucosyltransferase (monoglucosyl) | UDP-glucose + 1,2-Diacyl-sn-glycerol ditetradecanoyl <-> UDP + Monoglucosyl-1,2 dimyristoylglycerol | cytosol | - | - | -
rxn10272_c: myristoyl-UDP-glucosyltransferase (diglucosyl) | Monoglucosyl-1,2 dimyristoylglycerol + UDP-glucose <-> Diglucosyl-1,2 dimyristoylglycerol + UDP | cytosol | - | - | -
rxn06418_c: Hydrogen selenide:NADP+ oxidoreductase | 3 H2O + 3 NADPH + Selenide <-> 3 NADP + 10 H+ + Selenite | cytosol | 1.8.1.2 | - | -
rxn13994_c: AMP,sulfite:(acceptor) oxidoreductase | AMP + 2 Cytochrome c3+ + Selenite <-> 2 Cytochrome c2+ + Adenylylselenate | cytosol | 1.8.99.2 | cki:Calkr_1175 | -
rxn33884_c: Cytochrome C Oxidase | O2 + 4 H+ + 4 Cytochrome c2+ <-> 2 H2O + 4 Cytochrome c3+ | cytosol | 1.7.2.1, 1.9.3.1 | bul:BW21_3430 or hhy:Halhy_4875 | -
rxn03372_c: ATP:adenylylsulfate 3'-phosphotransferase | Adenylylselenate + ATP <-> 3'-Phosphoadenylylselenate + ADP + H+ | cytosol | 2.7.1.25 | pvs:A1sIA79_06410 or bra:BRADO1063 or rpe:RPE_1761 or star:G3545_22785 or gur:Gura_3828 | -
rxn32425_c: Cyanoglycoside glucohydrolase | Cyanoglycoside + H2O <-> Cyanohydrin + D-Glucose | cytosol | 3.2.1.21 | noa:BKM31_32915 or lpk:LACPI_0678 or pdt:Prede_1842 or mfol:DXT68_14260 or pdt:Prede_1835 or pdt:Prede_2178 or now:GBF35_11770 or pru:PRU_2312 | -
rxn06822_c: UDPglucose:(S)-4-hydroxymandelonitrile beta-D-glucosyltransferase | UDP-glucose + Cyanohydrin <-> Cyanoglycoside + UDP | cytosol | 2.4.1.178, 2.4.1.63, 2.4.1.85 | - | -

Genes: bcz:BCE33L3128, fgi:OP10G_3171, phm:PSMK_10410, vbl:L21SP4_02476, sta:STHERM_c19760, pdt:Prede_1042, pms:KNP414_06207, aex:Astex_3400, pbk:Back11_57910, ttf:THTE_2820, hyg:AUC43_09430, fgg:FSB75_17425, psn:Pedsa_3402, pdt:Prede_1721, pdt:Prede_1157, pdt:Prede_0791, lrs:PX52LOC_03356, pru:PRU_0692, alus:STSP2_02529, paeh:H70357_13430, strs:SSAL8618_05020, asm:MOUSESFB_0218, fpf:DCC35_18615, pdt:Prede_2714, btn:BTF1_32901, pdt:Prede_2503, lys:LBYS11_15145, nko:Niako_5000, mmh:Mmah_1021, pep:AQ505_20000, chit:FW415_16785, pek:FFJ24_001360, ark:D6B99_09295, arac:E0W69_007880, chit:FW415_19480, pseg:D3H65_14115, brj:BKD03_03650, agi:FSB73_00420, pgo:FSB84_16470, nam:NAMH_0079, sbx:CA265_01480, pdt:Prede_1504, pdt:Prede_0044, pdt:Prede_2249, pdt:Prede_2343, pfla:Pflav_073950, pdt:Prede_1612, pdt:Prede_0975, noa:BKM31_32915, lpk:LACPI_0678, pdt:Prede_1842, mfol:DXT68_14260, pdt:Prede_1835, pdt:Prede_2178, now:GBF35_11770, pru:PRU_2312, bxy:BXY_26070, gfl:GRFL_2271, pdt:Prede_1308, pdt:Prede_2024, bvu:BVU_0746, pdt:Prede_1618, pdt:Prede_1617, pdt:Prede_1307, pdt:Prede_1993, pdt:Prede_0815, pdt:Prede_0816, shy:SHJG_7506, bhf:C3V43_10450, pdt:Prede_1279, amo:Anamo_0230, dsd:GD606_05810, pdt:Prede_1278, mfn:Ga0123462_2130, mana:MAMMFC1_02625, psuw:WQ53_08570, bfs:BF9343_2695, pbor:BSF38_00473, bul:BW21_3430, hhy:Halhy_4875, pdt:Prede_1978, pvs:A1sIA79_06410, bra:BRADO1063, rpe:RPE_1761, star:G3545_22785, gur:Gura_3828, gct:GC56T3_2854, pdt:Prede_1123, pdt:Prede_2161, cki:Calkr_1175, pdt:Prede_0772, pdt:Prede_0874, rhj:HZY79_12550, pdt:Prede_1165, fjo:Fjoh_4906, rpc:RPC_0660, caa:Caka_0349, ppw:PputW619_4318, dal:Dalk_2742, kst:KSMBR1_2007, pdt:Prede_0472, bfr:BF1407, pdt:Prede_0683, bvs:BARVI_07710, asx:CDL62_07295, lagg:B0E33_08875, pdt:Prede_2170, pdt:Prede_0673, tpi:TREPR_3204, aoe:Clos_0452, pdt:Prede_2217, lagg:B0E33_10030, pdt:Prede_1329, this:HZT40_01845, fbl:Fbal_0446, pdt:Prede_1945, van:VAA_03252, atm:ANT_22050, vai:BU251_04515, psf:PSE_3210, pdt:Prede_0797, bbrj:B7017_1781, ddh:Desde_0687